Phenylalanine metabolism in Ligilactobacillus ruminis DSM 20403 = NBRC 102161
Subsystem of Lactobacillus ruminis DSM 20403 = NBRC 102161 (Tjmoutinho/Lactobacillus), a genome-scale metabolic model of Ligilactobacillus ruminis DSM 20403 = NBRC 102161. It holds 3 reactions and 5 genes.
The model file names no subsystems; reactions are grouped by the subsystem or pathway that their identifiers have in BiGG, VMH, KEGG or MetaCyc, so a group may be only a fragment of its pathway.

1. 2-phenylacetamide amidohydrolase, EC 3.5.1.4
   H2O + H+ + 2-Phenylacetamide <-> NH3 + PACT  (cytosol)
   Genes: 1423798_._5_._peg_._418

2. acetaldehyde:NAD+ oxidoreductase (CoA-acetylating), EC 1.2.1.10
   NAD + CoA + Acetaldehyde <-> NADH + Acetyl-CoA + H+  (cytosol)
   Genes: 1423798_._5_._peg_._1531 or 1423798_._5_._peg_._1871

3. L-Phenylalanine:2-oxoglutarate aminotransferase, EC 2.6.1.1, 2.6.1.5, 2.6.1.57
   2-Oxoglutarate + L-Phenylalanine <-> L-Glutamate + Phenylpyruvate  (cytosol)
   Genes: 1423798_._5_._peg_._1317 or 1423798_._5_._peg_._2017